A KEGG organism pathway
Organism: Salmonella bongori NCTC 12419 (Prokaryotes > Bacteria > Enterobacteria > Salmonella) (part 1 of 2)
Derived from the reference map by orthology, which does not show that the pathway is active here.

Reaction sequence 1:
(1) L-Glutamate => L-Glutamyl-tRNA(Glu). tRNA(Glu) + L-Glutamate + ATP <=> L-Glutamyl-tRNA(Glu) + Diphosphate + AMP (R05578, EC 6.1.1.17). Catalysed by glutamyl-tRNA synthetase: gltX (SBG_2221).
(2) L-Glutamyl-tRNA(Glu) => (S)-4-Amino-5-oxopentanoate. L-Glutamyl-tRNA(Glu) + NADPH + H+ <=> (S)-4-Amino-5-oxopentanoate + tRNA(Glu) + NADP+ (R04109, EC 1.2.1.70). Catalysed by glutamyl-tRNA reductase: hemA (SBG_1636).
(3) (S)-4-Amino-5-oxopentanoate => 5-Aminolevulinate. 5-Aminolevulinate <=> (S)-4-Amino-5-oxopentanoate (R02272, EC 5.4.3.8). Catalysed by glutamate-1-semialdehyde 2,1-aminomutase: hemL (SBG_0192).
(4) 5-Aminolevulinate => Porphobilinogen. 2 5-Aminolevulinate <=> Porphobilinogen + 2 H2O (R00036, EC 4.2.1.24). Catalysed by porphobilinogen synthase: hemB (SBG_0328).
(5) Porphobilinogen => Hydroxymethylbilane. 4 Porphobilinogen + H2O <=> Hydroxymethylbilane + 4 Ammonia (R00084, EC 2.5.1.61). Catalysed by hydroxymethylbilane synthase: hemC (SBG_3477).
(6) Hydroxymethylbilane => Uroporphyrinogen III. Hydroxymethylbilane <=> Uroporphyrinogen III + H2O (R03165, EC 4.2.1.75). Catalysed by uroporphyrinogen-III synthase: hemD (SBG_3476).
(7) Uroporphyrinogen III => Coproporphyrinogen III. Uroporphyrinogen III <=> Coproporphyrinogen III + 4 CO2 (R03197, EC 4.1.1.37). Catalysed by uroporphyrinogen decarboxylase: hemE (SBG_3641).
(8) Coproporphyrinogen III => Protoporphyrinogen IX. Coproporphyrinogen III + Oxygen <=> Protoporphyrinogen IX + 2 CO2 + 2 H2O (R03220, EC 1.3.3.3). Catalysed by coproporphyrinogen III oxidase: hemF (SBG_2247). Alternatively: Coproporphyrinogen III + 2 S-Adenosyl-L-methionine <=> Protoporphyrinogen IX + 2 CO2 + 2 L-Methionine + 2 5'-Deoxyadenosine (R06895, EC 1.3.98.3). Catalysed by oxygen-independent coproporphyrinogen III oxidase: hemN (SBG_3528).
(9) Protoporphyrinogen IX => Protoporphyrin. Protoporphyrinogen IX + 3 Quinone <=> Protoporphyrin + 3 Hydroquinone (R09489, EC 1.3.5.3). Catalysed by menaquinone-dependent protoporphyrinogen oxidase: hemG (SBG_3518).
(10) Protoporphyrin => Heme. Protoporphyrin + Fe2+ <=> Heme + 2 H+ (R00310, EC 4.98.1.1). Catalysed by protoporphyrin/coproporphyrin ferrochelatase: hemH (SBG_0435).

Reaction sequence 2:
(1) Malonyl-[acyl-carrier protein] => Malonyl-[acp] methyl ester. S-Adenosyl-L-methionine + Malonyl-[acyl-carrier protein] <=> S-Adenosyl-L-homocysteine + Malonyl-[acp] methyl ester (R09543, EC 2.1.1.197). Catalysed by malonyl-CoA O-methyltransferase: bioC (SBG_0685).
(2) Malonyl-[acp] methyl ester => 3-Ketoglutaryl-[acp] methyl ester. Malonyl-[acp] methyl ester + Malonyl-[acyl-carrier protein] <=> 3-Ketoglutaryl-[acp] methyl ester + CO2 + Acyl-carrier protein (R10115, EC 2.3.1.179, 2.3.1.41). Catalysed by 3-oxoacyl-[acyl-carrier-protein] synthase I: fabB (SBG_2157), SBG_2722; 3-oxoacyl-[acyl-carrier-protein] synthase II: fabF (SBG_1035).
(3) 3-Ketoglutaryl-[acp] methyl ester => 3-Hydroxyglutaryl-[acp] methyl ester. 3-Ketoglutaryl-[acp] methyl ester + NADPH + H+ <=> 3-Hydroxyglutaryl-[acp] methyl ester + NADP+ (R10116, EC 1.1.1.100). Catalysed by 3-oxoacyl-[acyl-carrier protein] reductase: fabG (SBG_1033).
(4) 3-Hydroxyglutaryl-[acp] methyl ester => Enoylglutaryl-[acp] methyl ester. 3-Hydroxyglutaryl-[acp] methyl ester <=> Enoylglutaryl-[acp] methyl ester + H2O (R10117, EC 4.2.1.59). Catalysed by 3-hydroxyacyl-[acyl-carrier-protein] dehydratase: fabZ (SBG_0218).
(5) Enoylglutaryl-[acp] methyl ester => Glutaryl-[acp] methyl ester. Enoylglutaryl-[acp] methyl ester + NADPH + H+ <=> Glutaryl-[acp] methyl ester + NADP+ (R10118, EC 1.3.1.10). Catalysed by enoyl-[acyl-carrier protein] reductase I: fabI (SBG_1562).
(6) Glutaryl-[acp] methyl ester => 3-Ketopimeloyl-[acp] methyl ester. Glutaryl-[acp] methyl ester + Malonyl-[acyl-carrier protein] <=> 3-Ketopimeloyl-[acp] methyl ester + CO2 + Acyl-carrier protein (R10119, EC 2.3.1.179, 2.3.1.41). Catalysed by 3-oxoacyl-[acyl-carrier-protein] synthase I: fabB, SBG_2722; 3-oxoacyl-[acyl-carrier-protein] synthase II: fabF.
(7) 3-Ketopimeloyl-[acp] methyl ester => 3-Hydroxypimeloyl-[acp] methyl ester. 3-Ketopimeloyl-[acp] methyl ester + NADPH + H+ <=> 3-Hydroxypimeloyl-[acp] methyl ester + NADP+ (R10120, EC 1.1.1.100). Catalysed by 3-oxoacyl-[acyl-carrier protein] reductase: fabG.
(8) 3-Hydroxypimeloyl-[acp] methyl ester => Enoylpimeloyl-[acp] methyl ester. 3-Hydroxypimeloyl-[acp] methyl ester <=> Enoylpimeloyl-[acp] methyl ester + H2O (R10121, EC 4.2.1.59). Catalysed by 3-hydroxyacyl-[acyl-carrier-protein] dehydratase: fabZ.
(9) Enoylpimeloyl-[acp] methyl ester => Pimeloyl-[acyl-carrier protein] methyl ester. Enoylpimeloyl-[acp] methyl ester + NADPH + H+ <=> Pimeloyl-[acyl-carrier protein] methyl ester + NADP+ (R10122, EC 1.3.1.10). Catalysed by enoyl-[acyl-carrier protein] reductase I: fabI.
(10) Pimeloyl-[acyl-carrier protein] methyl ester => Pimeloyl-[acyl-carrier protein]. Pimeloyl-[acyl-carrier protein] methyl ester + H2O <=> Pimeloyl-[acyl-carrier protein] + Methanol (R09725, EC 3.1.1.85). Catalysed by pimeloyl-[acyl-carrier protein] methyl ester esterase: bioH (SBG_3114).

Reaction sequence 3:
(1) GTP => 2,5-Diamino-6-(5-phospho-D-ribosylamino)pyrimidin-4(3H)-one. GTP + 4 H2O <=> Formate + 2,5-Diamino-6-(5-phospho-D-ribosylamino)pyrimidin-4(3H)-one + 2 Orthophosphate (R00425, EC 3.5.4.25). Catalysed by GTP cyclohydrolase II: ribA (SBG_1574).
(2) 2,5-Diamino-6-(5-phospho-D-ribosylamino)pyrimidin-4(3H)-one => 5-Amino-6-(5'-phosphoribosylamino)uracil. 2,5-Diamino-6-(5-phospho-D-ribosylamino)pyrimidin-4(3H)-one + H2O <=> 5-Amino-6-(5'-phosphoribosylamino)uracil + Ammonia (R03459, EC 3.5.4.26). Catalysed by diaminohydroxyphosphoribosylaminopyrimidine deaminase / 5-amino-6-(5-phosphoribosylamino)uracil reductase: ribD (SBG_0369).
(3) 5-Amino-6-(5'-phosphoribosylamino)uracil => 5-Amino-6-(5'-phospho-D-ribitylamino)uracil. 5-Amino-6-(5'-phospho-D-ribitylamino)uracil + NADP+ <=> 5-Amino-6-(5'-phosphoribosylamino)uracil + NADPH + H+ (R03458, EC 1.1.1.193). Catalysed by diaminohydroxyphosphoribosylaminopyrimidine deaminase / 5-amino-6-(5-phosphoribosylamino)uracil reductase: ribD.
(4) 5-Amino-6-(5'-phospho-D-ribitylamino)uracil => 5-Amino-6-(1-D-ribitylamino)uracil. 5-Amino-6-(5'-phospho-D-ribitylamino)uracil + H2O <=> 5-Amino-6-(1-D-ribitylamino)uracil + Orthophosphate (R07280, EC 3.1.3.104). Catalysed by FMN hydrolase / 5-amino-6-(5-phospho-D-ribitylamino)uracil phosphatase: SBG_0745; FMN hydrolase / 5-amino-6-(5-phospho-D-ribitylamino)uracil phosphatase: yigB (SBG_3484).
(5) New starting compound: D-Ribulose 5-phosphate => L-3,4-Dihydroxybutan-2-one 4-phosphate. D-Ribulose 5-phosphate <=> L-3,4-Dihydroxybutan-2-one 4-phosphate + Formate (R07281, EC 4.1.99.12). Catalysed by 3,4-dihydroxy 2-butanone 4-phosphate synthase: ribB (SBG_2788).
(6) 5-Amino-6-(1-D-ribitylamino)uracil + L-3,4-Dihydroxybutan-2-one 4-phosphate => 6,7-Dimethyl-8-(D-ribityl)lumazine. 5-Amino-6-(1-D-ribitylamino)uracil + L-3,4-Dihydroxybutan-2-one 4-phosphate <=> 6,7-Dimethyl-8-(D-ribityl)lumazine + 2 H2O + Orthophosphate (R04457, EC 2.5.1.78). Catalysed by 6,7-dimethyl-8-ribityllumazine synthase: ribH (SBG_0370).
(7) 6,7-Dimethyl-8-(D-ribityl)lumazine => Riboflavin. 2 6,7-Dimethyl-8-(D-ribityl)lumazine <=> Riboflavin + 5-Amino-6-(1-D-ribitylamino)uracil (R00066, EC 2.5.1.9). Catalysed by riboflavin synthase: ribE (SBG_1249).
(8) Riboflavin => FMN. ATP + Riboflavin <=> ADP + FMN (R00549, EC 2.7.1.26). Catalysed by riboflavin kinase / FMN adenylyltransferase: ribF (SBG_0043).
(9) FMN => FAD. ATP + FMN <=> Diphosphate + FAD (R00161, EC 2.7.7.2). Catalysed by riboflavin kinase / FMN adenylyltransferase: ribF.

Reaction sequence 4:
(1) Chorismate <=> Isochorismate (R01717, EC 5.4.4.2). Catalysed by menaquinone-specific isochorismate synthase: menF (SBG_2098).
(2) Isochorismate => 2-Succinyl-5-enolpyruvyl-6-hydroxy-3-cyclohexene-1-carboxylate. Isochorismate + 2-Oxoglutarate <=> 2-Succinyl-5-enolpyruvyl-6-hydroxy-3-cyclohexene-1-carboxylate + CO2 (R08165, EC 2.2.1.9). Catalysed by 2-succinyl-5-enolpyruvyl-6-hydroxy-3-cyclohexene-1-carboxylate synthase: menD (SBG_2097).
(3) 2-Succinyl-5-enolpyruvyl-6-hydroxy-3-cyclohexene-1-carboxylate => (1R,6R)-6-Hydroxy-2-succinylcyclohexa-2,4-diene-1-carboxylate. 2-Succinyl-5-enolpyruvyl-6-hydroxy-3-cyclohexene-1-carboxylate <=> (1R,6R)-6-Hydroxy-2-succinylcyclohexa-2,4-diene-1-carboxylate + Pyruvate (R08166, EC 4.2.99.20). Catalysed by 2-succinyl-6-hydroxy-2,4-cyclohexadiene-1-carboxylate synthase: yfbB (SBG_2096).
(4) (1R,6R)-6-Hydroxy-2-succinylcyclohexa-2,4-diene-1-carboxylate => 2-Succinylbenzoate. 2-Succinylbenzoate + H2O <=> (1R,6R)-6-Hydroxy-2-succinylcyclohexa-2,4-diene-1-carboxylate (R04031, EC 4.2.1.113). Catalysed by o-succinylbenzoate synthase: menC (SBG_2094).
(5) 2-Succinylbenzoate => 2-Succinylbenzoyl-CoA. ATP + 2-Succinylbenzoate + CoA <=> AMP + Diphosphate + 2-Succinylbenzoyl-CoA (R04030, EC 6.2.1.26). Catalysed by o-succinylbenzoate---CoA ligase: menE (SBG_2093).
(6) 2-Succinylbenzoyl-CoA => 1,4-Dihydroxy-2-naphthoyl-CoA. 2-Succinylbenzoyl-CoA <=> 1,4-Dihydroxy-2-naphthoyl-CoA + H2O (R07263, EC 4.1.3.36). Catalysed by naphthoate synthase: menB (SBG_2095).
(7) 1,4-Dihydroxy-2-naphthoyl-CoA => 1,4-Dihydroxy-2-naphthoate. 1,4-Dihydroxy-2-naphthoyl-CoA + H2O <=> 1,4-Dihydroxy-2-naphthoate + CoA (R07262, EC 3.1.2.28). Catalysed by 1,4-dihydroxy-2-naphthoyl-CoA hydrolase: SBG_1206.
(8) 1,4-Dihydroxy-2-naphthoate + all-trans-Polyprenyl diphosphate => Demethylmenaquinol. all-trans-Polyprenyl diphosphate + 1,4-Dihydroxy-2-naphthoate <=> Demethylmenaquinol + Diphosphate + CO2 (R10757, EC 2.5.1.74). Catalysed by 1,4-dihydroxy-2-naphthoate polyprenyltransferase: menA (SBG_3591).
(9) Demethylmenaquinol => Menaquinol. Demethylmenaquinol + S-Adenosyl-L-methionine <=> Menaquinol + S-Adenosyl-L-homocysteine (R09736, EC 2.1.1.163). Catalysed by demethylmenaquinone methyltransferase / 2-methoxy-6-polyprenyl-1,4-benzoquinol methylase: ubiE (SBG_3503).

Reaction sequence 5:
(1) Chorismate <=> 4-Hydroxybenzoate. 4-Hydroxybenzoate + Pyruvate <=> Chorismate (R01302, EC 4.1.3.40). Catalysed by chorismate lyase: ubiC (SBG_3678).
(2) 4-Hydroxybenzoate + all-trans-Polyprenyl diphosphate => 4-Hydroxy-3-polyprenylbenzoate. all-trans-Polyprenyl diphosphate + 4-Hydroxybenzoate <=> 4-Hydroxy-3-polyprenylbenzoate + Diphosphate (R05000, EC 2.5.1.39). Catalysed by 4-hydroxybenzoate polyprenyltransferase: ubiA (SBG_3679).
(3) 4-Hydroxy-3-polyprenylbenzoate => 2-Polyprenylphenol. 2-Polyprenylphenol + CO2 <=> 4-Hydroxy-3-polyprenylbenzoate (R04985, EC 4.1.1.98). Catalysed by 4-hydroxy-3-polyprenylbenzoate decarboxylase: yigC (SBG_3511); flavin prenyltransferase: ubiX (SBG_2142), SBG_2535.
(4) 2-Polyprenylphenol => 2-Polyprenyl-6-hydroxyphenol. 2-Polyprenylphenol + NADPH + H+ + Oxygen <=> 2-Polyprenyl-6-hydroxyphenol + NADP+ + H2O (R08768, EC 1.14.13.240). Catalysed by 2-polyprenylphenol 6-hydroxylase: SBG_2649.
(5) 2-Polyprenyl-6-hydroxyphenol => 2-Polyprenyl-6-methoxyphenol. 2-Polyprenyl-6-hydroxyphenol + S-Adenosyl-L-methionine <=> 2-Polyprenyl-6-methoxyphenol + S-Adenosyl-L-homocysteine (R08769, EC 2.1.1.222). Catalysed by 2-polyprenyl-6-hydroxyphenyl methylase / 3-demethylubiquinone-9 3-methyltransferase: ubiG (SBG_2070).
(6) 2-Polyprenyl-6-methoxyphenol => 2-Methoxy-6-all-trans-polyprenyl-1,4-benzoquinol. 2-Polyprenyl-6-methoxyphenol + Oxygen <=> 2-Methoxy-6-all-trans-polyprenyl-1,4-benzoquinol + H2O (R12658, EC 1.14.13.-). Catalysed by 2-octaprenyl-6-methoxyphenol hydroxylase: visB (SBG_2650).
(7) 2-Methoxy-6-all-trans-polyprenyl-1,4-benzoquinol => 5-Methoxy-2-methyl-3-(all-trans-polyprenyl)benzene-1,4-diol. S-Adenosyl-L-methionine + 2-Methoxy-6-all-trans-polyprenyl-1,4-benzoquinol <=> S-Adenosyl-L-homocysteine + 5-Methoxy-2-methyl-3-(all-trans-polyprenyl)benzene-1,4-diol (R09737, EC 2.1.1.201). Catalysed by demethylmenaquinone methyltransferase / 2-methoxy-6-polyprenyl-1,4-benzoquinol methylase: ubiE.
(8) 5-Methoxy-2-methyl-3-(all-trans-polyprenyl)benzene-1,4-diol => 3-Demethylubiquinol. 5-Methoxy-2-methyl-3-(all-trans-polyprenyl)benzene-1,4-diol + Reduced acceptor + Oxygen <=> 3-Demethylubiquinol + Acceptor + H2O (R12067, EC 1.14.99.60). Catalysed by 3-demethoxyubiquinol 3-hydroxylase: yleB (SBG_0569).
(9) 3-Demethylubiquinol => Ubiquinol. S-Adenosyl-L-methionine + 3-Demethylubiquinol <=> S-Adenosyl-L-homocysteine + Ubiquinol (R12657, EC 2.1.1.64). Catalysed by 2-polyprenyl-6-hydroxyphenyl methylase / 3-demethylubiquinone-9 3-methyltransferase: ubiG.

Reaction sequence 6:
(1) L-Glutamyl-tRNA(Glu) => (S)-4-Amino-5-oxopentanoate. Reaction R04109 (hemA), as in step 2 of reaction sequence 1.
(2) (S)-4-Amino-5-oxopentanoate => 5-Aminolevulinate. Reaction R02272 (hemL), as in step 3 of reaction sequence 1.
(3) 5-Aminolevulinate => Porphobilinogen. Reaction R00036 (hemB), as in step 4 of reaction sequence 1.
(4) Porphobilinogen => Hydroxymethylbilane. Reaction R00084 (hemC), as in step 5 of reaction sequence 1.
(5) Hydroxymethylbilane => Uroporphyrinogen III. Reaction R03165 (hemD), as in step 6 of reaction sequence 1.
(6) Uroporphyrinogen III => Precorrin 2. 2 S-Adenosyl-L-methionine + Uroporphyrinogen III <=> 2 S-Adenosyl-L-homocysteine + Precorrin 2 (R03194, EC 2.1.1.107). Catalysed by uroporphyrin-III C-methyltransferase / precorrin-2 dehydrogenase / sirohydrochlorin ferrochelatase: cysG (SBG_3085); uroporphyrin-III C-methyltransferase: hemX (SBG_3475).
(7) Precorrin 2 => Sirohydrochlorin. Precorrin 2 + NAD+ <=> Sirohydrochlorin + NADH + H+ (R03947, EC 1.3.1.76). Catalysed by uroporphyrin-III C-methyltransferase / precorrin-2 dehydrogenase / sirohydrochlorin ferrochelatase: cysG.
(8) Sirohydrochlorin => Siroheme. Siroheme + 2 H+ <=> Fe2+ + Sirohydrochlorin (R02864, EC 4.99.1.4). Catalysed by uroporphyrin-III C-methyltransferase / precorrin-2 dehydrogenase / sirohydrochlorin ferrochelatase: cysG.

Reaction sequence 7:
(1) Chorismate <=> 4-Hydroxybenzoate. Reaction R01302 (ubiC), as in step 1 of reaction sequence 5.
(2) 4-Hydroxybenzoate + all-trans-Polyprenyl diphosphate => 4-Hydroxy-3-polyprenylbenzoate. Reaction R05000 (ubiA), as in step 2 of reaction sequence 5.
(3) 4-Hydroxy-3-polyprenylbenzoate => 2-Polyprenylphenol. Reaction R04985 (yigC, ubiX, SBG_2535), as in step 3 of reaction sequence 5.
(4) 2-Polyprenylphenol => 2-Polyprenyl-6-hydroxyphenol. 2-Polyprenylphenol + Prephenate + Acceptor <=> 2-Polyprenyl-6-hydroxyphenol + Phenylpyruvate + CO2 + Reduced acceptor (R13439, EC 1.97.1.15). Catalysed by 2-(all-trans-polyprenyl)phenol 6-hydroxylase (prephenate) UbiU: SBG_2906; 2-(all-trans-polyprenyl)phenol 6-hydroxylase (prephenate) UbiV: yhbV (SBG_2907).
(5) 2-Polyprenyl-6-hydroxyphenol => 2-Polyprenyl-6-methoxyphenol. Reaction R08769 (ubiG), as in step 5 of reaction sequence 5.
(6) 2-Polyprenyl-6-methoxyphenol => 2-Methoxy-6-all-trans-polyprenyl-1,4-benzoquinol. 2-Polyprenyl-6-methoxyphenol + Prephenate + Acceptor <=> 2-Methoxy-6-all-trans-polyprenyl-1,4-benzoquinol + Phenylpyruvate + CO2 + Reduced acceptor (R13440, EC 1.97.1.15). Catalysed by 2-(all-trans-polyprenyl)phenol 6-hydroxylase (prephenate) UbiU: SBG_2906; 2-(all-trans-polyprenyl)phenol 6-hydroxylase (prephenate) UbiV: yhbV.
(7) 2-Methoxy-6-all-trans-polyprenyl-1,4-benzoquinol => 5-Methoxy-2-methyl-3-(all-trans-polyprenyl)benzene-1,4-diol. Reaction R09737 (ubiE), as in step 7 of reaction sequence 5.
(8) 5-Methoxy-2-methyl-3-(all-trans-polyprenyl)benzene-1,4-diol => 3-Demethylubiquinol. 5-Methoxy-2-methyl-3-(all-trans-polyprenyl)benzene-1,4-diol + Prephenate + Acceptor <=> 3-Demethylubiquinol + Phenylpyruvate + CO2 + Reduced acceptor (R13441, EC 1.97.1.15). Catalysed by 2-(all-trans-polyprenyl)phenol 6-hydroxylase (prephenate) UbiU: SBG_2906; 2-(all-trans-polyprenyl)phenol 6-hydroxylase (prephenate) UbiV: yhbV.
(9) 3-Demethylubiquinol => Ubiquinol. Reaction R12657 (ubiG), as in step 9 of reaction sequence 5.

Reaction sequence 8 (genes listed for only part of it):
(1) GTP => Formamidopyrimidine nucleoside triphosphate. GTP + H2O <=> Formamidopyrimidine nucleoside triphosphate (R00428, EC 3.5.4.16). Catalysed by GTP cyclohydrolase IA: folE (SBG_2005).
(2) Formamidopyrimidine nucleoside triphosphate => 2,5-Diaminopyrimidine nucleoside triphosphate. Formamidopyrimidine nucleoside triphosphate + H2O <=> 2,5-Diaminopyrimidine nucleoside triphosphate + Formate (R05046, EC 3.5.4.16). Catalysed by GTP cyclohydrolase IA: folE.
(3) 2,5-Diaminopyrimidine nucleoside triphosphate <=> 2,5-Diamino-6-(5'-triphosphoryl-3',4'-trihydroxy-2'-oxopentyl)-amino-4-oxopyrimidine (R05048, EC 3.5.4.16). Catalysed by GTP cyclohydrolase IA: folE.
(4) 2,5-Diamino-6-(5'-triphosphoryl-3',4'-trihydroxy-2'-oxopentyl)-amino-4-oxopyrimidine => 7,8-Dihydroneopterin 3'-triphosphate. 7,8-Dihydroneopterin 3'-triphosphate + H2O <=> 2,5-Diamino-6-(5'-triphosphoryl-3',4'-trihydroxy-2'-oxopentyl)-amino-4-oxopyrimidine (R04639, EC 3.5.4.16). Catalysed by GTP cyclohydrolase IA: folE.
(5) 7,8-Dihydroneopterin 3'-triphosphate => Dihydroneopterin phosphate. 7,8-Dihydroneopterin 3'-triphosphate + H2O <=> Dihydroneopterin phosphate + Diphosphate (R04638, EC 3.6.1.67). Catalysed by dihydroneopterin triphosphate diphosphatase: ntpA (SBG_1735).
(6) Dihydroneopterin phosphate => 7,8-Dihydroneopterin. Reaction R04621. No gene is listed for this step.
(7) 7,8-Dihydroneopterin => 6-(Hydroxymethyl)-7,8-dihydropterin. 7,8-Dihydroneopterin <=> Glycolaldehyde + 6-(Hydroxymethyl)-7,8-dihydropterin (R03504, EC 4.1.2.25). Catalysed by 7,8-dihydroneopterin aldolase/epimerase/oxygenase: folB (SBG_2796).
(8) 6-(Hydroxymethyl)-7,8-dihydropterin => 6-Hydroxymethyl-7,8-dihydropterin diphosphate. ATP + 6-(Hydroxymethyl)-7,8-dihydropterin <=> AMP + 6-Hydroxymethyl-7,8-dihydropterin diphosphate (R03503, EC 2.7.6.3). Catalysed by 2-amino-4-hydroxy-6-hydroxymethyldihydropteridine diphosphokinase: folK (SBG_0180).
(9) From the product of step 7: 6-(Hydroxymethyl)-7,8-dihydropterin => Dihydropteroate. 6-(Hydroxymethyl)-7,8-dihydropterin + 4-Aminobenzoate <=> Dihydropteroate + H2O (R03066, EC 2.5.1.15). Catalysed by dihydropteroate synthase: folP (SBG_2923).
(10) From the product of step 8: 6-Hydroxymethyl-7,8-dihydropterin diphosphate => Dihydropteroate. 6-Hydroxymethyl-7,8-dihydropterin diphosphate + 4-Aminobenzoate <=> Diphosphate + Dihydropteroate (R03067, EC 2.5.1.15). Catalysed by dihydropteroate synthase: folP.
(11) Dihydropteroate => Dihydrofolate. ATP + Dihydropteroate + L-Glutamate <=> ADP + Orthophosphate + Dihydrofolate (R02237, EC 6.3.2.12, 6.3.2.17). Catalysed by dihydrofolate synthase / folylpolyglutamate synthase: folC (SBG_2147).
(12) Dihydrofolate <=> Tetrahydrofolate. Tetrahydrofolate + NAD+ <=> Dihydrofolate + NADH + H+ (R00936, EC 1.5.1.3). Catalysed by dihydrofolate reductase: folA (SBG_0075). Alternatively: Tetrahydrofolate + NADP+ <=> Dihydrofolate + NADPH + H+ (R00939, EC 1.5.1.3). Catalysed by dihydrofolate reductase: folA.

Reaction sequence 9:
(1) D-Erythrose 4-phosphate <=> 4-Phospho-D-erythronate. D-Erythrose 4-phosphate + NAD+ + H2O <=> 4-Phospho-D-erythronate + NADH + H+ (R01825, EC 1.2.1.72). Catalysed by D-erythrose 4-phosphate dehydrogenase: epd (SBG_2674).
(2) 4-Phospho-D-erythronate <=> 2-Oxo-3-hydroxy-4-phosphobutanoate. 4-Phospho-D-erythronate + NAD+ <=> 2-Oxo-3-hydroxy-4-phosphobutanoate + NADH + H+ (R04210, EC 1.1.1.290). Catalysed by erythronate-4-phosphate dehydrogenase: pdxB (SBG_2152).
(3) 2-Oxo-3-hydroxy-4-phosphobutanoate <=> O-Phospho-4-hydroxy-L-threonine. O-Phospho-4-hydroxy-L-threonine + 2-Oxoglutarate <=> 2-Oxo-3-hydroxy-4-phosphobutanoate + L-Glutamate (R05085, EC 2.6.1.52). Catalysed by phosphoserine aminotransferase: serC (SBG_0831).
(4) O-Phospho-4-hydroxy-L-threonine => 2-Amino-3-oxo-4-phosphonooxybutyrate. O-Phospho-4-hydroxy-L-threonine + NAD+ <=> 2-Amino-3-oxo-4-phosphonooxybutyrate + NADH + H+ (R05681, EC 1.1.1.262). Catalysed by 4-hydroxythreonine-4-phosphate dehydrogenase: pdxA (SBG_0079).
(5) 2-Amino-3-oxo-4-phosphonooxybutyrate => 3-Amino-2-oxopropyl phosphate. 2-Amino-3-oxo-4-phosphonooxybutyrate <=> 3-Amino-2-oxopropyl phosphate + CO2 (R07406, EC 1.1.1.262). Catalysed by 4-hydroxythreonine-4-phosphate dehydrogenase: pdxA.
(6) 3-Amino-2-oxopropyl phosphate => Pyridoxine phosphate. 3-Amino-2-oxopropyl phosphate + 1-Deoxy-D-xylulose 5-phosphate <=> Pyridoxine phosphate + Orthophosphate + 2 H2O (R05838, EC 2.6.99.2). Catalysed by pyridoxine 5-phosphate synthase: pdxJ (SBG_2349).
(7) Pyridoxine phosphate => Pyridoxal phosphate. Pyridoxine phosphate + Oxygen <=> Hydrogen peroxide + Pyridoxal phosphate (R00278, EC 1.4.3.5). Catalysed by pyridoxamine 5'-phosphate oxidase: pdxH (SBG_1272).

Reaction sequence 10:
(1) L-Glutamine => Carbamoyl phosphate. 2 ATP + L-Glutamine + HCO3- + H2O <=> 2 ADP + Orthophosphate + L-Glutamate + Carbamoyl phosphate (R00575, EC 6.3.5.5). Catalysed by carbamoyl-phosphate synthase large subunit: carB (SBG_0052); carbamoyl-phosphate synthase small subunit: carA (SBG_0051).
(2) Carbamoyl phosphate => N-Carbamoyl-L-aspartate. Carbamoyl phosphate + L-Aspartate <=> Orthophosphate + N-Carbamoyl-L-aspartate (R01397, EC 2.1.3.2). Catalysed by aspartate carbamoyltransferase catalytic subunit: pyrB (SBG_3882); aspartate carbamoyltransferase regulatory subunit: pyrI (SBG_3881).

This pathway is Biosynthesis of cofactors - Salmonella bongori NCTC 12419.
KEGG pathway sbg01240
Class: Pathway map
